Pathway: Microbial metabolism in diverse environments - Cupriavidus basilensis (part 4 of 4)
KEGG pathway cbw01120
Organism: Cupriavidus basilensis (Prokaryotes > Bacteria > Betaproteobacteria > Cupriavidus)
Derived from the reference map by orthology, which does not show that the pathway is active here.

[Further reactions]
- Parathion <=> Paraoxon. Parathion + [Reduced NADPH---hemoprotein reductase] + Oxygen <=> Paraoxon + [Oxidized NADPH---hemoprotein reductase] + Sulfur + H2O (R05259, EC 1.14.14.1). Catalysed by cytochrome P450 / NADPH-cytochrome P450 reductase: RR42_m4058.
- 2-Chloroethanol <=> Chloroacetaldehyde. 2-Chloroethanol + 2 Ferricytochrome c <=> Chloroacetaldehyde + 2 Ferrocytochrome c + 2 H+ (R05285, EC 1.1.2.8). Catalysed by alcohol dehydrogenase (cytochrome c): RR42_m1093, RR42_m2319.
- Chloroacetaldehyde <=> Chloroacetic acid. Chloroacetaldehyde + NAD+ + H2O <=> Chloroacetic acid + NADH + H+ (R05286, EC 1.2.1.3). Catalysed by aldehyde dehydrogenase (NAD+): RR42_m0885, RR42_m2285, RR42_m2291, RR42_s0736, RR42_s0828, RR42_s0861, RR42_s1455, RR42_s1907.
- Chloroacetic acid <=> Glycolate. Chloroacetic acid + H2O <=> Glycolate + Hydrochloric acid (R05287, EC 3.8.1.2, 3.8.1.3). Catalysed by 2-haloacid dehalogenase: RR42_m2465, RR42_s0185, RR42_s0982; haloacetate dehalogenase: RR42_m0210, RR42_m0311.
- 4-Methylmuconolactone <=> 3-Methyl-cis,cis-hexadienedioate (R05300, EC 5.5.1.1). Catalysed by muconate cycloisomerase: RR42_s0211.
- trans-3-Chloro-2-propene-1-ol <=> trans-3-Chloroallyl aldehyde. trans-3-Chloro-2-propene-1-ol + NAD+ <=> trans-3-Chloroallyl aldehyde + NADH + H+ (R05233, EC 1.1.1.1). Catalysed by S-(hydroxymethyl)glutathione dehydrogenase / alcohol dehydrogenase: RR42_s1022, RR42_s1641, RR42_s3388; alcohol dehydrogenase, propanol-preferring: RR42_m1968, RR42_s0672, RR42_s2823.
- trans-3-Chloroallyl aldehyde <=> trans-3-Chloroacrylic acid. trans-3-Chloroallyl aldehyde + H2O <=> trans-3-Chloroacrylic acid + 2 H+ (R05237, EC 1.2.1.3). Catalysed by aldehyde dehydrogenase (NAD+): RR42_m0885, RR42_m2285, RR42_m2291, RR42_s0736, RR42_s0828, RR42_s0861, RR42_s1455, RR42_s1907.
- cis-3-Chloro-2-propene-1-ol <=> cis-3-Chloroallyl aldehyde. cis-3-Chloro-2-propene-1-ol + NAD+ <=> cis-3-Chloroallyl aldehyde + NADH + H+ (R05234, EC 1.1.1.1). Catalysed by S-(hydroxymethyl)glutathione dehydrogenase / alcohol dehydrogenase: RR42_s1022, RR42_s1641, RR42_s3388; alcohol dehydrogenase, propanol-preferring: RR42_m1968, RR42_s0672, RR42_s2823.
- cis-3-Chloroallyl aldehyde <=> cis-3-Chloroacrylic acid. cis-3-Chloroallyl aldehyde + H2O <=> cis-3-Chloroacrylic acid + 2 H+ (R05238, EC 1.2.1.3). Catalysed by aldehyde dehydrogenase (NAD+): RR42_m0885, RR42_m2285, RR42_m2291, RR42_s0736, RR42_s0828, RR42_s0861, RR42_s1455, RR42_s1907.
- Fluorene <=> Fluoren-9-ol. Fluorene + Oxygen + NADH + H+ <=> Fluoren-9-ol + NAD+ + H2O (R05422, EC 1.14.12.12, 1.14.12.-). Catalysed by naphthalene 1,2-dioxygenase ferredoxin component: RR42_s2753; naphthalene 1,2-dioxygenase ferredoxin reductase component: RR42_s2750.
- Fluorene <=> (+)-(3S,4R)-cis-3,4-Dihydroxy-3,4-dihydrofluorene. Fluorene + Oxygen + NADH + H+ <=> (+)-(3S,4R)-cis-3,4-Dihydroxy-3,4-dihydrofluorene + NAD+ (R05423, EC 1.14.12.12). Catalysed by naphthalene 1,2-dioxygenase ferredoxin component: RR42_s2753; naphthalene 1,2-dioxygenase ferredoxin reductase component: RR42_s2750.
- Ethylbenzene <=> Styrene. Ethylbenzene <=> Styrene + 2 H+ (R05424, EC 1.14.12.12). Catalysed by naphthalene 1,2-dioxygenase ferredoxin component: RR42_s2753; naphthalene 1,2-dioxygenase ferredoxin reductase component: RR42_s2750.
- 3-Vinylcatechol <=> 2-Hydroxy-6-oxoocta-2,4,7-trienoate. 3-Vinylcatechol + Oxygen <=> 2-Hydroxy-6-oxoocta-2,4,7-trienoate (R05404, EC 1.13.11.2). Catalysed by catechol 2,3-dioxygenase: RR42_s2486.
- Phenylacetaldehyde <=> Phenylacetic acid. Phenylacetaldehyde + NAD+ + H2O <=> Phenylacetic acid + NADH + H+ (R02536, EC 1.2.1.39). Catalysed by phenylacetaldehyde dehydrogenase: RR42_s2371.
- Ethylbenzene <=> (S)-1-Phenylethanol. Ethylbenzene + Oxygen + NADH + H+ <=> (S)-1-Phenylethanol + NAD+ + H2O (R05425, EC 1.14.12.12). Catalysed by naphthalene 1,2-dioxygenase ferredoxin component: RR42_s2753; naphthalene 1,2-dioxygenase ferredoxin reductase component: RR42_s2750.
- Acetophenone <=> 2-Hydroxyacetophenone. 2 Acetophenone + Oxygen <=> 2 2-Hydroxyacetophenone (R05427, EC 1.14.12.12). Catalysed by naphthalene 1,2-dioxygenase ferredoxin component: RR42_s2753; naphthalene 1,2-dioxygenase ferredoxin reductase component: RR42_s2750.
- Benzoylacetyl-CoA <=> Benzoyl-CoA. Benzoylacetyl-CoA + CoA <=> Benzoyl-CoA + Acetyl-CoA (R05506, EC 2.3.1.16). Catalysed by acetyl-CoA acyltransferase: RR42_m2070, RR42_m2234, RR42_s0906, RR42_s2322, RR42_s2328, RR42_s3249, RR42_m0517, RR42_m0620.
- (S)-1-Phenylethanol <=> Acetophenone. (S)-1-Phenylethanol + Oxygen + NADH + H+ <=> Acetophenone + NAD+ + 2 H2O (R05426, EC 1.14.12.12). Catalysed by naphthalene 1,2-dioxygenase ferredoxin component: RR42_s2753; naphthalene 1,2-dioxygenase ferredoxin reductase component: RR42_s2750.
- 3-(2,3-Dihydroxyphenyl)propanoate <=> 2-Hydroxy-6-oxonona-2,4-diene-1,9-dioate. 3-(2,3-Dihydroxyphenyl)propanoate + Oxygen <=> 2-Hydroxy-6-oxonona-2,4-diene-1,9-dioate (R04376, EC 1.13.11.16). Catalysed by 2,3-dihydroxyphenylpropionate 1,2-dioxygenase: RR42_s1476.
- 3-(3-Hydroxyphenyl)propanoic acid <=> 3-(2,3-Dihydroxyphenyl)propanoate. 3-(3-Hydroxyphenyl)propanoic acid + Oxygen + NADH + H+ <=> 3-(2,3-Dihydroxyphenyl)propanoate + H2O + NAD+ (R06786, EC 1.14.13.127). Catalysed by 3-(3-hydroxy-phenyl)propionate hydroxylase: RR42_m3020, RR42_s0346, RR42_s1475.
- Phenylpropanoate <=> cis-3-(Carboxy-ethyl)-3,5-cyclo-hexadiene-1,2-diol. Phenylpropanoate + Oxygen + NADH + H+ <=> cis-3-(Carboxy-ethyl)-3,5-cyclo-hexadiene-1,2-diol + NAD+ (R06782, EC 1.14.12.19). Catalysed by 3-phenylpropionate/trans-cinnamate dioxygenase ferredoxin reductase component: RR42_s1161; 3-phenylpropionate/trans-cinnamate dioxygenase ferredoxin component: RR42_s1162.
- 4-Chlorocatechol <=> 3-Chloro-cis,cis-muconate. 4-Chlorocatechol + Oxygen <=> 3-Chloro-cis,cis-muconate (R04258, EC 1.13.11.1). Catalysed by catechol 1,2-dioxygenase: RR42_s0558, RR42_s2914.
- 4-Chlorocatechol <=> 5-Chloro-2-hydroxymuconic semialdehyde. 4-Chlorocatechol + Oxygen <=> 5-Chloro-2-hydroxymuconic semialdehyde (R05406, EC 1.13.11.2). Catalysed by catechol 2,3-dioxygenase: RR42_s2486.
- Lactoyl-CoA <=> (S)-Lactate. Lactoyl-CoA + Acetate <=> (S)-Lactate + Acetyl-CoA (R05508, EC 2.8.3.1). Catalysed by propionate CoA-transferase: RR42_m2160, RR42_m3016.
- cis-2-Chloro-4-carboxymethylenebut-2-en-1,4-olide <=> 2-Chloromaleylacetate. cis-2-Chloro-4-carboxymethylenebut-2-en-1,4-olide + H2O <=> 2-Chloromaleylacetate (R05511, EC 3.1.1.45). Catalysed by carboxymethylenebutenolidase: RR42_m3058.
- trans-4-Carboxymethylenebut-2-en-4-olide <=> 2-Maleylacetate. trans-4-Carboxymethylenebut-2-en-4-olide + H2O <=> 2-Maleylacetate (R06838, EC 3.1.1.45). Catalysed by carboxymethylenebutenolidase: RR42_m3058.
- Urea-1-carboxylate <=> CO2. Urea-1-carboxylate + H2O <=> 2 CO2 + 2 Ammonia (R00005, EC 3.5.1.54). Catalysed by allophanate hydrolase: RR42_s1212.
- D-Mannonate <=> 2-Dehydro-3-deoxy-D-gluconate. D-Mannonate <=> 2-Dehydro-3-deoxy-D-gluconate + H2O (R05606, EC 4.2.1.8). Catalysed by mannonate dehydratase: RR42_s2976.
- Ferulate <=> Feruloyl-CoA. Ferulate + CoA + ATP <=> Feruloyl-CoA + Products of ATP breakdown (R05744, EC 6.2.1.34). Catalysed by trans-feruloyl-CoA synthase: RR42_m2524, RR42_s1806.
- 2,5-Dichloro-carboxymethylenebut-2-en-4-olide <=> 2,5-Dichloro-4-oxohex-2-enedioate. 2,5-Dichloro-carboxymethylenebut-2-en-4-olide + H2O <=> 2,5-Dichloro-4-oxohex-2-enedioate (R06835, EC 3.1.1.45). Catalysed by carboxymethylenebutenolidase: RR42_m3058.
- 2,5-Dichloro-4-oxohex-2-enedioate <=> 2-Chloro-3-oxoadipate. 2,5-Dichloro-4-oxohex-2-enedioate + 2 NADH + 2 H+ <=> 2-Chloro-3-oxoadipate + Hydrochloric acid + 2 NAD+ (R06848, EC 1.3.1.32). Catalysed by maleylacetate reductase: RR42_s2538, RR42_s2901.
- 1-Methylnaphthalene <=> cis-1,2-Dihydroxy-1,2-dihydro-8-methylnaphthalene. 1-Methylnaphthalene + Oxygen + NADH + H+ <=> cis-1,2-Dihydroxy-1,2-dihydro-8-methylnaphthalene + NAD+ (R06909, EC 1.14.12.12). Catalysed by naphthalene 1,2-dioxygenase ferredoxin component: RR42_s2753; naphthalene 1,2-dioxygenase ferredoxin reductase component: RR42_s2750.
- 1-Hydroxymethylnaphthalene <=> 1-Naphthaldehyde. 1-Hydroxymethylnaphthalene + NAD+ <=> 1-Naphthaldehyde + NADH + H+ (R06917, EC 1.1.1.1). Catalysed by S-(hydroxymethyl)glutathione dehydrogenase / alcohol dehydrogenase: RR42_s1022, RR42_s1641, RR42_s3388; alcohol dehydrogenase, propanol-preferring: RR42_m1968, RR42_s0672, RR42_s2823.
- (2-Naphthyl)methanol <=> 2-Naphthaldehyde. (2-Naphthyl)methanol + NAD+ <=> 2-Naphthaldehyde + NADH + H+ (R06927, EC 1.1.1.1). Catalysed by S-(hydroxymethyl)glutathione dehydrogenase / alcohol dehydrogenase: RR42_s1022, RR42_s1641, RR42_s3388; alcohol dehydrogenase, propanol-preferring: RR42_m1968, RR42_s0672, RR42_s2823.
- (2-Naphthyl)methanol <=> cis-1,2-Dihydroxy-1,2-dihydro-7-hydroxymethylnaphthalene. (2-Naphthyl)methanol + Oxygen + NADH + H+ <=> cis-1,2-Dihydroxy-1,2-dihydro-7-hydroxymethylnaphthalene + NAD+ (R06930, EC 1.14.12.12). Catalysed by naphthalene 1,2-dioxygenase ferredoxin component: RR42_s2753; naphthalene 1,2-dioxygenase ferredoxin reductase component: RR42_s2750.
- 2-Methylnaphthalene <=> cis-1,2-Dihydroxy-1,2-dihydro-7-methylnaphthalene. 2-Methylnaphthalene + Oxygen + NADH + H+ <=> cis-1,2-Dihydroxy-1,2-dihydro-7-methylnaphthalene + NAD+ (R06937, EC 1.14.12.12). Catalysed by naphthalene 1,2-dioxygenase ferredoxin component: RR42_s2753; naphthalene 1,2-dioxygenase ferredoxin reductase component: RR42_s2750.
- Phenylacetonitrile <=> 2-Phenylacetamide. Phenylacetonitrile + H2O <=> 2-Phenylacetamide (R07854, EC 4.2.1.84). Catalysed by nitrile hydratase subunit alpha: RR42_s1766; nitrile hydratase subunit beta: RR42_s1767.
- 2-Phenylacetamide <=> Phenylacetic acid. 2-Phenylacetamide + H2O <=> Phenylacetic acid + Ammonia (R02540, EC 3.5.1.4). Catalysed by amidase: RR42_m1604, RR42_s0271, RR42_s1596, RR42_s3195, RR42_s3226.
- Phenylacetonitrile <=> Phenylacetic acid. Phenylacetonitrile + 2 H2O <=> Phenylacetic acid + Ammonia (R07855, EC 3.5.5.1). Catalysed by nitrilase: RR42_s2583.
- alpha-Oxo-benzeneacetic acid <=> Benzaldehyde. alpha-Oxo-benzeneacetic acid <=> Benzaldehyde + CO2 (R01764, EC 4.1.1.7). Catalysed by benzoylformate decarboxylase: RR42_s2548.
- Anthracene <=> Anthracene-cis-1,2-dihydrodiol. Anthracene + Oxygen + NADH + H+ <=> Anthracene-cis-1,2-dihydrodiol + NAD+ (R07704, EC 1.14.12.12). Catalysed by naphthalene 1,2-dioxygenase ferredoxin component: RR42_s2753; naphthalene 1,2-dioxygenase ferredoxin reductase component: RR42_s2750.
- Nitrobenzene <=> Catechol. Nitrobenzene + Oxygen + NADH + H+ <=> Catechol + Nitrite + NAD+ (R07706, EC 1.14.12.23). Catalysed by naphthalene 1,2-dioxygenase ferredoxin component: RR42_s2753; naphthalene 1,2-dioxygenase ferredoxin reductase component: RR42_s2750.
- Bromoxynil <=> 3,5-Dibromo-4-hydroxybenzamide. Bromoxynil + H2O <=> 3,5-Dibromo-4-hydroxybenzamide (R07780, EC 4.2.1.84). Catalysed by nitrile hydratase subunit alpha: RR42_s1766; nitrile hydratase subunit beta: RR42_s1767.
- Thiobenzamide <=> Thiobenzamide S-oxide. Thiobenzamide + Oxygen + NADPH + H+ <=> Thiobenzamide S-oxide + NADP+ + H2O (R07836, EC 1.14.13.-). Catalysed by monooxygenase: RR42_s0802, RR42_s2069.
- Thiobenzamide S-oxide <=> Thiobenzamide S,S-dioxide. Thiobenzamide S-oxide + NADPH + H+ + Oxygen <=> Thiobenzamide S,S-dioxide + NADP+ + H2O (R07837, EC 1.14.13.-). Catalysed by monooxygenase: RR42_s0802, RR42_s2069.
- Benzonitrile <=> Benzoate. Benzonitrile + 2 H2O <=> Benzoate + Ammonia (R05591, EC 3.5.5.1). Catalysed by nitrilase: RR42_s2583.
- Benzonitrile <=> Benzamide. Benzonitrile + H2O <=> Benzamide (R05596, EC 4.2.1.84). Catalysed by nitrile hydratase subunit alpha: RR42_s1766; nitrile hydratase subunit beta: RR42_s1767.
- Benzamide <=> Benzoate. Benzamide + H2O <=> Benzoate + Ammonia (R05590, EC 3.5.1.4). Catalysed by amidase: RR42_m1604, RR42_s0271, RR42_s1596, RR42_s3195, RR42_s3226.
- Trinitrotoluene <=> 4-Hydroxylamino-2,6-dinitrotoluene. Trinitrotoluene + 2 NADPH + 2 H+ <=> 4-Hydroxylamino-2,6-dinitrotoluene + 2 NADP+ + H2O (R08014, EC 1.-.-.-). Catalysed by N-ethylmaleimide reductase: RR42_m1318, RR42_m2062, RR42_m2129, RR42_s0987, RR42_s2773.
- Trinitrotoluene <=> 4-Hydroxylamino-2,6-dinitrotoluene. Trinitrotoluene + 2 NADH + 2 H+ <=> 4-Hydroxylamino-2,6-dinitrotoluene + 2 NAD+ + H2O (R08017, EC 1.-.-.-). Catalysed by N-ethylmaleimide reductase: RR42_m1318, RR42_m2062, RR42_m2129, RR42_s0987, RR42_s2773.
- Trinitrotoluene <=> 2-Hydroxylamino-4,6-dinitrotoluene. Trinitrotoluene + 2 NADH + 2 H+ <=> 2-Hydroxylamino-4,6-dinitrotoluene + 2 NAD+ + H2O (R08042, EC 1.-.-.-). Catalysed by N-ethylmaleimide reductase: RR42_m1318, RR42_m2062, RR42_m2129, RR42_s0987, RR42_s2773.
- Citronellyl-CoA <=> Geranoyl-CoA. Citronellyl-CoA + Acceptor <=> Geranoyl-CoA + Reduced acceptor (R08089, EC 1.3.99.-). Catalysed by citronellyl-CoA dehydrogenase: RR42_s1803, RR42_s2504.
- 2-Fluorobenzoate <=> 2-Fluorocyclohexadiene-cis,cis-1,2-diol-1-carboxylate. 2-Fluorobenzoate + NADH + H+ + Oxygen <=> 2-Fluorocyclohexadiene-cis,cis-1,2-diol-1-carboxylate + NAD+ (R08100, EC 1.14.12.10). Catalysed by benzoate/toluate 1,2-dioxygenase subunit alpha: RR42_s0557; benzoate/toluate 1,2-dioxygenase subunit beta: RR42_s0556; benzoate/toluate 1,2-dioxygenase reductase component: RR42_s0555.
- 2-Fluorobenzoate <=> 6-Fluorocyclohexadiene-cis,cis-1,2-diol-1-carboxylate. 2-Fluorobenzoate + NADH + H+ + Oxygen <=> 6-Fluorocyclohexadiene-cis,cis-1,2-diol-1-carboxylate + NAD+ (R08101, EC 1.14.12.10). Catalysed by benzoate/toluate 1,2-dioxygenase subunit alpha: RR42_s0557; benzoate/toluate 1,2-dioxygenase subunit beta: RR42_s0556; benzoate/toluate 1,2-dioxygenase reductase component: RR42_s0555.
- 3-Fluorocatechol <=> 2-Fluoro-cis,cis-muconate. 3-Fluorocatechol + Oxygen <=> 2-Fluoro-cis,cis-muconate (R08114, EC 1.13.11.1). Catalysed by catechol 1,2-dioxygenase: RR42_s0558, RR42_s2914.
- 5-Fluoromuconolactone <=> 2-Maleylacetate. 5-Fluoromuconolactone + H2O <=> 2-Maleylacetate + Hydrofluoric acid (R08120, EC 3.1.1.45). Catalysed by carboxymethylenebutenolidase: RR42_m3058.
- 4-Fluorocatechol <=> 3-Fluoro-cis,cis-muconate. 4-Fluorocatechol + Oxygen <=> 3-Fluoro-cis,cis-muconate (R08115, EC 1.13.11.1). Catalysed by catechol 1,2-dioxygenase: RR42_s0558, RR42_s2914.
- 3-Fluoro-cis,cis-muconate <=> 4-Fluoromuconolactone (R08116, EC 5.5.1.1). Catalysed by muconate cycloisomerase: RR42_s0211.
- 4-Fluoromuconolactone <=> 2-Maleylacetate. 4-Fluoromuconolactone + H2O <=> 2-Maleylacetate + Hydrofluoric acid (R08121, EC 3.1.1.45). Catalysed by carboxymethylenebutenolidase: RR42_m3058.
- 3-Fluorobenzoate <=> 3-Fluorocyclohexadiene-cis,cis-1,2-diol-1-carboxylate. 3-Fluorobenzoate + NADH + Oxygen + H+ <=> 3-Fluorocyclohexadiene-cis,cis-1,2-diol-1-carboxylate + NAD+ (R08108, EC 1.14.12.10). Catalysed by benzoate/toluate 1,2-dioxygenase subunit alpha: RR42_s0557; benzoate/toluate 1,2-dioxygenase subunit beta: RR42_s0556; benzoate/toluate 1,2-dioxygenase reductase component: RR42_s0555.
- 3-Fluorocyclohexadiene-cis,cis-1,2-diol-1-carboxylate <=> 3-Fluorocatechol. 3-Fluorocyclohexadiene-cis,cis-1,2-diol-1-carboxylate + NAD+ <=> 3-Fluorocatechol + NADH + CO2 + H+ (R08111, EC 1.3.1.25). Catalysed by dihydroxycyclohexadiene carboxylate dehydrogenase: RR42_s0554.
- 3-Fluorobenzoate <=> 5-Fluorocyclohexadiene-cis,cis-1,2-diol-1-carboxylate. 3-Fluorobenzoate + NADH + H+ + Oxygen <=> 5-Fluorocyclohexadiene-cis,cis-1,2-diol-1-carboxylate + NAD+ (R08109, EC 1.14.12.10). Catalysed by benzoate/toluate 1,2-dioxygenase subunit alpha: RR42_s0557; benzoate/toluate 1,2-dioxygenase subunit beta: RR42_s0556; benzoate/toluate 1,2-dioxygenase reductase component: RR42_s0555.
- 5-Fluorocyclohexadiene-cis,cis-1,2-diol-1-carboxylate <=> 4-Fluorocatechol. 5-Fluorocyclohexadiene-cis,cis-1,2-diol-1-carboxylate + NAD+ <=> 4-Fluorocatechol + NADH + CO2 + H+ (R08112, EC 1.3.1.25). Catalysed by dihydroxycyclohexadiene carboxylate dehydrogenase: RR42_s0554.
- 4-Fluorobenzoate <=> 4-Fluorocyclohexadiene-cis,cis-1,2-diol-1-carboxylate. 4-Fluorobenzoate + NADH + H+ + Oxygen <=> 4-Fluorocyclohexadiene-cis,cis-1,2-diol-1-carboxylate + NAD+ (R08110, EC 1.14.12.10). Catalysed by benzoate/toluate 1,2-dioxygenase subunit alpha: RR42_s0557; benzoate/toluate 1,2-dioxygenase subunit beta: RR42_s0556; benzoate/toluate 1,2-dioxygenase reductase component: RR42_s0555.
- 4-Fluorocyclohexadiene-cis,cis-1,2-diol-1-carboxylate <=> 4-Fluorocatechol. 4-Fluorocyclohexadiene-cis,cis-1,2-diol-1-carboxylate + NAD+ <=> 4-Fluorocatechol + NADH + CO2 + H+ (R08113, EC 1.3.1.25). Catalysed by dihydroxycyclohexadiene carboxylate dehydrogenase: RR42_s0554.
- 2-Dehydro-3-deoxy-L-fuconate <=> 2,4-Diketo-3-deoxy-L-fuconate. 2-Dehydro-3-deoxy-L-fuconate + NAD+ <=> 2,4-Diketo-3-deoxy-L-fuconate + NADH + H+ (R10690, EC 1.1.1.434). Catalysed by 2-dehydro-3-deoxy-L-fuconate 4-dehydrogenase: RR42_s2978.
- Tetrachlorocatechol <=> Tetrachloro-cis,cis-muconate. Tetrachlorocatechol + Oxygen <=> Tetrachloro-cis,cis-muconate (R09134, EC 1.13.11.1). Catalysed by catechol 1,2-dioxygenase: RR42_s0558, RR42_s2914.
- 2,3,5-Trichlorodienelactone <=> 2,3,5-Trichloromaleylacetate. 2,3,5-Trichlorodienelactone + H2O <=> 2,3,5-Trichloromaleylacetate (R09136, EC 3.1.1.45). Catalysed by carboxymethylenebutenolidase: RR42_m3058.
- 2,3,5-Trichloromaleylacetate <=> 2,4-Dichloro-3-oxoadipate. 2,3,5-Trichloromaleylacetate + 2 NADH + 2 H+ <=> 2,4-Dichloro-3-oxoadipate + 2 NAD+ + Hydrochloric acid (R09137, EC 1.3.1.32). Catalysed by maleylacetate reductase: RR42_s2538, RR42_s2901.
- 2,3,5-Trichloromaleylacetate <=> 2,4-Dichloro-3-oxoadipate. 2,3,5-Trichloromaleylacetate + 2 NADPH + 2 H+ <=> 2,4-Dichloro-3-oxoadipate + 2 NADP+ + Hydrochloric acid (R09138, EC 1.3.1.32). Catalysed by maleylacetate reductase: RR42_s2538, RR42_s2901.
- Benzo[a]pyrene <=> Benzo[a]pyrene-cis-9,10-dihydrodiol. Benzo[a]pyrene + Oxygen + NADH + H+ <=> Benzo[a]pyrene-cis-9,10-dihydrodiol + NAD+ (R09159, EC 1.14.12.12). Catalysed by naphthalene 1,2-dioxygenase ferredoxin component: RR42_s2753; naphthalene 1,2-dioxygenase ferredoxin reductase component: RR42_s2750.
- 3-Chloro-2-methyldienelactone <=> 3-Chloro-2-methylmaleylacetate. 3-Chloro-2-methyldienelactone + H2O <=> 3-Chloro-2-methylmaleylacetate (R09220, EC 3.1.1.45). Catalysed by carboxymethylenebutenolidase: RR42_m3058.
- 2-Chloro-5-methyl-cis-dienelactone <=> 2-Chloro-5-methylmaleylacetate. 2-Chloro-5-methyl-cis-dienelactone + H2O <=> 2-Chloro-5-methylmaleylacetate (R09222, EC 3.1.1.45). Catalysed by carboxymethylenebutenolidase: RR42_m3058.
- 2-Chloro-5-methylmaleylacetate <=> 5-Methylmaleylacetate. 2-Chloro-5-methylmaleylacetate + NADH + H+ <=> 5-Methylmaleylacetate + NAD+ + Hydrochloric acid (R09223, EC 1.3.1.32). Catalysed by maleylacetate reductase: RR42_s2538, RR42_s2901.
- 5-Methylmaleylacetate <=> 2-Methyl-3-oxoadipate. 5-Methylmaleylacetate + NADH + H+ <=> 2-Methyl-3-oxoadipate + NAD+ (R09224, EC 1.3.1.32). Catalysed by maleylacetate reductase: RR42_s2538, RR42_s2901.
- 2,4-Dinitrotoluene <=> 4-Methyl-5-nitrocatechol. 2,4-Dinitrotoluene + NADH + Oxygen + H+ <=> 4-Methyl-5-nitrocatechol + NAD+ + Nitrite (R09233, EC 1.14.12.24). Catalysed by naphthalene 1,2-dioxygenase ferredoxin component: RR42_s2753; naphthalene 1,2-dioxygenase ferredoxin reductase component: RR42_s2750.
- 5,5'-Dehydrodivanillate <=> 2,2',3-Trihydroxy-3'-methoxy-5,5'-dicarboxybiphenyl. 5,5'-Dehydrodivanillate + Oxygen + NADPH + H+ <=> 2,2',3-Trihydroxy-3'-methoxy-5,5'-dicarboxybiphenyl + NADP+ + H2O + Formaldehyde (R09275). Catalysed by 5,5'-dehydrodivanillate O-demethylase oxygenase subunit: RR42_s1576.
- 3-Hydroxyaminophenol <=> Aminohydroquinone (R06988, EC 5.4.4.3). Catalysed by 3-(hydroxyamino)phenol mutase: RR42_m2632.
- 3-Hydroxyaminophenol <=> 4-Aminocatechol (R09284, EC 5.4.4.3). Catalysed by 3-(hydroxyamino)phenol mutase: RR42_m2632.
- 3,4-Didehydroadipyl-CoA semialdehyde <=> 3,4-Didehydroadipyl-CoA. 3,4-Didehydroadipyl-CoA semialdehyde + NADP+ + H2O <=> 3,4-Didehydroadipyl-CoA + NADPH + H+ (R09554, EC 1.2.1.77). Catalysed by 3,4-dehydroadipyl-CoA semialdehyde dehydrogenase: RR42_s3015.
- (R)-Lactate <=> Methylglyoxal. (R)-Lactate <=> Methylglyoxal + H2O (R09796, EC 4.2.1.130). Catalysed by D-lactate dehydratase / protein deglycase: RR42_s3366.
- Epiandrosterone <=> 5alpha-Androstane-3,17-dione. Epiandrosterone + NAD+ <=> 5alpha-Androstane-3,17-dione + NADH + H+ (R09956, EC 1.1.1.51). Catalysed by 3(or 17)beta-hydroxysteroid dehydrogenase: RR42_s2341.
- 5alpha-Androstane-3,17-dione <=> Androstenedione. 5alpha-Androstane-3,17-dione + Acceptor <=> Androstenedione + Reduced acceptor (R01834, EC 1.3.99.5). Catalysed by 3-oxo-5alpha-steroid 4-dehydrogenase: RR42_s2342.
- Dehydroepiandrosterone <=> 5-Androstene-3,17-dione. Dehydroepiandrosterone + NAD+ <=> 5-Androstene-3,17-dione + NADH + H+ (R09957, EC 1.1.1.51). Catalysed by 3(or 17)beta-hydroxysteroid dehydrogenase: RR42_s2341.
- 5-Androstene-3,17-dione <=> Androstenedione (R09955, EC 5.3.3.1). Catalysed by steroid Delta-isomerase: RR42_s2306.
- Methanesulfonic acid <=> Sulfite. Methanesulfonic acid + Reduced FMN + Oxygen <=> FMN + Sulfite + H2O + Formaldehyde (R10206, EC 1.14.14.34, 1.14.14.5). Catalysed by FMN reductase: RR42_s1988; alkanesulfonate monooxygenase: RR42_m2487, RR42_s1223.
- 3,24-Dioxocholest-4-en-26-oyl-CoA <=> 3-Oxochol-4-en-24-oyl-CoA. 3,24-Dioxocholest-4-en-26-oyl-CoA + CoA <=> 3-Oxochol-4-en-24-oyl-CoA + Propanoyl-CoA (R13467, EC 2.3.1.16). Catalysed by acetyl-CoA acyltransferase: RR42_m2070, RR42_m2234, RR42_s0906, RR42_s2322, RR42_s2328, RR42_s3249, RR42_m0517, RR42_m0620.
- 3,22-Dioxochol-4-en-24-oyl-CoA <=> 3-Oxopregnene-20-carboxyl-CoA. 3,22-Dioxochol-4-en-24-oyl-CoA + CoA <=> 3-Oxopregnene-20-carboxyl-CoA + Acetyl-CoA (R13471, EC 2.3.1.16). Catalysed by acetyl-CoA acyltransferase: RR42_m2070, RR42_m2234, RR42_s0906, RR42_s2322, RR42_s2328, RR42_s3249, RR42_m0517, RR42_m0620.
- (2E)-3-[(3aS,4S,5R,7aS)-5-Hydroxy-7a-methyl-1-oxooctahydro-1H-inden-4-yl]prop-2-enoyl-CoA <=> 3-[(3aS,4S,5R,7aS)-5-Hydroxy-7a-methyl-1-oxooctahydro-1H-inden-4-yl]-3-hydroxypropanoyl-CoA. (2E)-3-[(3aS,4S,5R,7aS)-5-Hydroxy-7a-methyl-1-oxooctahydro-1H-inden-4-yl]prop-2-enoyl-CoA + H2O <=> 3-[(3aS,4S,5R,7aS)-5-Hydroxy-7a-methyl-1-oxooctahydro-1H-inden-4-yl]-3-hydroxypropanoyl-CoA (R13477, EC 4.2.1.-). Catalysed by enoyl-CoA hydratase: RR42_m1159, RR42_s2323.
- 3-[(3aS,4S,5R,7aS)-5-Hydroxy-7a-methyl-1-oxooctahydro-1H-inden-4-yl]-3-oxopropanoyl-CoA <=> (3aS,4S,5R,7aS)-5-Hydroxy-7a-methyl-1-oxooctahydro-1H-indene-4-carboxyl-CoA + Acetyl-CoA. 3-[(3aS,4S,5R,7aS)-5-Hydroxy-7a-methyl-1-oxooctahydro-1H-inden-4-yl]-3-oxopropanoyl-CoA + CoA <=> (3aS,4S,5R,7aS)-5-Hydroxy-7a-methyl-1-oxooctahydro-1H-indene-4-carboxyl-CoA + Acetyl-CoA (R13479, EC 2.3.1.16). Catalysed by acetyl-CoA acyltransferase: RR42_m2070, RR42_m2234, RR42_s0906, RR42_s2322, RR42_s2328, RR42_s3249, RR42_m0517, RR42_m0620.
- (3aS,4S,5R,7aS)-5-Hydroxy-7a-methyl-1-oxooctahydro-1H-indene-4-carboxyl-CoA <=> (7aS)-7a-Methyl-1,5-dioxo-2,3,5,6,7,7a-hexahydro-1H-indene-4-carboxyl-CoA (R13480). Catalysed by hydroxylacyl dehydrogenase: RR42_s2324; acyl-CoA dehydrogenase: RR42_s2332.
- (3R)-2-(2-carboxyethyl)-3-methyl-6-oxocyclohex-1-ene-1-carboxyl-CoA <=> 9-Carboxy-6-methyl-3,7-dioxononanoyl-CoA. (3R)-2-(2-carboxyethyl)-3-methyl-6-oxocyclohex-1-ene-1-carboxyl-CoA + H2O <=> 9-Carboxy-6-methyl-3,7-dioxononanoyl-CoA (R13482, EC 4.1.-.-). Catalysed by COCHEA-CoA hydrolase alpha subunit: RR42_s2335; COCHEA-CoA hydrolase beta subunit: RR42_s2334.
- 9-Carboxy-6-methyl-3,7-dioxononanoyl-CoA <=> 7-Carboxy-4-methyl-5-oxoheptanoyl-CoA. 9-Carboxy-6-methyl-3,7-dioxononanoyl-CoA + CoA <=> 7-Carboxy-4-methyl-5-oxoheptanoyl-CoA + Acetyl-CoA (R13483, EC 2.3.1.16). Catalysed by acetyl-CoA acyltransferase: RR42_m2070, RR42_m2234, RR42_s0906, RR42_s2322, RR42_s2328, RR42_s3249, RR42_m0517, RR42_m0620.
- 4-Nitrobenzoate <=> 4-Hydroxylaminobenzoate. 4-Nitrobenzoate + 2 NADPH + 2 H+ <=> 4-Hydroxylaminobenzoate + 2 NADP+ + H2O (R13557, EC 1.7.1.-). Catalysed by 4-nitrobenzoate reductase: RR42_m1497, RR42_s0938.
- Guanidine <=> Carboxyguanidine. ATP + Guanidine + HCO3- <=> ADP + Orthophosphate + Carboxyguanidine (R13626, EC 6.3.4.26). Catalysed by urea/guanidine carboxylase: RR42_s1213.

[Other genes on the map]
- RR42_s0193: Alpha-methylacyl-CoA racemase [K01796; EC 5.1.99.4]
- RR42_s0825: Alpha-methylacyl-CoA racemase [K01796; EC 5.1.99.4]
- RR42_s0870: Alpha-methylacyl-CoA racemase [K01796; EC 5.1.99.4]
- RR42_m1251: Ferredoxin, 2Fe-2S [K04755]
- RR42_s0553: hypothetical protein [K27848; EC 2.3.1.318]
- RR42_s2452: hypothetical protein [K27848; EC 2.3.1.318]
- RR42_s2326: Butyryl-CoA dehydrogenase [K28221; EC 1.3.99.-]
- RR42_s2325: Butyryl-CoA dehydrogenase [K28222; EC 1.3.99.-]
- RR42_s2327: Oxidoreductase, short-chain dehydrogenase/reductase in mymA operon [K28225; EC 1.1.-.-]
- RR42_s2331: Enoyl-CoA hydratase [K28227; EC 4.1.-.-]
- RR42_s2330: Butyryl-CoA dehydrogenase [K28230; EC 1.3.99.-]
- RR42_s2329: Butyryl-CoA dehydrogenase [K28231; EC 1.3.99.-]
- RR42_s2333: Enoyl-CoA hydratase [K28232; EC 4.2.1.-]

[Modules complete in this genome]
- Pentose phosphate pathway (Pentose phosphate cycle) (M00004)
- Pentose phosphate pathway, oxidative phase, glucose-6P => ribulose-5P (M00006)
- Pentose phosphate pathway, non-oxidative phase, fructose-6P => ribose-5P (M00007)
- Entner-Doudoroff pathway, glucose-6P => glyceraldehyde-3P + pyruvate (M00008)
- Assimilatory sulfate reduction, sulfate => H2S (M00176)
- Homoprotocatechuate degradation, homoprotocatechuate => 2-oxohept-3-enedioate (M00533)
- Benzoate degradation, cyclohexanecarboxylic acid =>pimeloyl-CoA (M00540)
- Trans-cinnamate degradation, trans-cinnamate => acetyl-CoA (M00545)
- Benzene degradation, benzene => catechol (M00548)
- Dissimilatory nitrate reduction, nitrate => ammonia (M00530)
- Benzoate degradation, benzoate => catechol / methylbenzoate => methylcatechol (M00551)
- Sulfur oxidation, SOX system, thiosulfate => sulfate (M00595)
- Nicotinate degradation, nicotinate => fumarate (M00622)
- Catechol ortho-cleavage, catechol => 3-oxoadipate (M00568)
- Catechol meta-cleavage, catechol => acetyl-CoA / 4-methylcatechol => propanoyl-CoA (M00569)
- Phosphate acetyltransferase-acetate kinase pathway, acetyl-CoA => acetate (M00579)
- CAM (Crassulacean acid metabolism), dark (M00168)
- Salicylate degradation, salicylate => gentisate (M00638)
- Sulfide oxidation, sulfide => sulfur (M00985)
- Methylcitrate cycle (M00982)
